1680.104 (emmamglass/ProbioticsAndWomensHealth): Phenylalanine metabolism
Organism: Bifidobacterium adolescentis
11 reactions and 16 genes.
The model file names no subsystems; reactions are grouped by the subsystem or pathway that their identifiers have in BiGG, VMH, KEGG or MetaCyc, so a group may be only a fragment of its pathway.
Identifiers like dfc:DFI_08260 are KEGG genes, often of other species, which seem to stand in for this genome's matching genes.

1. Phenylalanine Transaminase (rxn38254_c), EC 2.6.1.1, 2.6.1.5, 2.6.1.57
   L-Glutamate + Phenylpyruvate <-> 2-Oxoglutarate + L-Phenylalanine  (cytosol)
   Genes: dfc:DFI_08260 or bad:BAD_1128 or bado:BBMN23_0220 or badl:BADO_0253

2. L-Phenylalanine:oxygen 2-oxidoreductase (decarboxylating) (rxn00489_c), EC 1.11.1.21, 1.11.1.7, 1.13.12.9
   O2 + L-Phenylalanine -> 2-Phenylacetamide + H2O + CO2  (cytosol)

3. 2-phenylacetamide amidohydrolase (rxn32389_c), EC 3.5.1.4
   2-Phenylacetamide + H2O + H+ <-> NH3 + PACT  (cytosol)
   Genes: lagg:B0E33_10030

4. Phenylacetate-Coa Ligase (rxn30045_c), EC 6.2.1.30
   PACT + ATP + CoA -> Phenylacetyl-CoA + PPi + AMP + 2 H+  (cytosol)
   Genes: hmi:soil367_10315 or dba:Dbac_1405 or dov:DSCO28_35770 or kok:KONIH1_00210 or dwd:DSCW_47150 or dalk:DSCA_28400

5. Phenylacetyl-Coa:Oxygen Oxidoreductase (1,2-Epoxidizing) (rxn16679_c), EC 1.14.13.149
   NADPH + O2 + H+ + Phenylacetyl-CoA -> 2-(1,2-Epoxy-1,2-dihydrophenyl)acetyl-CoA + H2O + NADP  (cytosol)
   Genes: rpi:Rpic_4564

6. N-Benzoylglycine amidohydrolase (rxn01037_c), EC 3.5.1.32
   Hippurate + H2O <-> Benzoate + Glycine  (cytosol)
   Genes: rht:NT26_3618

7. Phenylpyruvate keto-enol-isomerase (rxn01004_c), EC 5.3.2.1
   Phenylpyruvate <-> enol-Phenylpyruvate  (cytosol)
   Genes: ncn:BZZ01_27075

8. Acetaldehyde Dehydrogenase (Acetylating) (rxn32711_c), EC 1.2.1.10
   Acetaldehyde + NAD + CoA <-> NADH + Acetyl-CoA + H+  (cytosol)
   Genes: bad:BAD_0319

9. Succinyl-CoA:acetyl-CoA C-acyltransferase (rxn00598_c), EC 2.3.1.-, 2.3.1.16, 2.3.1.174
   Acetyl-CoA + Succinyl-CoA <-> 3-Oxoadipyl-CoA + CoA  (cytosol)

10. (S)-3-hydroxyacyl-CoA:NAD+ oxidoreductase (rxn04750_c), EC 1.1.1.157, 1.1.1.35
   (3S)-3-Hydroxyadipyl-CoA + NAD <-> 3-Oxoadipyl-CoA + NADH + H+  (cytosol)

11. Caffeoyl-CoA O-methyltransferase (rxn33688_c), EC 2.1.1.104
   Caffeoyl-CoA + S-Adenosyl-L-methionine <-> Feruloyl-CoA + S-Adenosyl-homocysteine + H+  (cytosol)
   Genes: palb:EJC50_23605